Reactions with no subsystem in Cellulomonas gilvus ATCC 13127 (part 1 of 2)
Subsystem of KBase model GCF_000218545.1, a genome-scale metabolic model of Cellulomonas gilvus ATCC 13127. It holds 210 reactions and 190 genes.

1. FACOAL160(ISO), EC 6.2.1.3
   ATP + CoA + fa6 => PPi + AMP + fa6coa  (cytosol)
   Genes: CELGI_RS10910 and CELGI_RS15415 and CELGI_RS07245

2. isohexadecanoyl-1-acylglycerol-3-phosphate O-acyltransferase, EC 2.3.1.51
   fa6coa + 1-isohexadecanoyl-sn-glycerol 3-phosphate => CoA + H+ + 1,2-diisohexadecanoyl-sn-glycerol 3-phosphate  (cytosol)
   Genes: CELGI_RS08375 and CELGI_RS07260 and CELGI_RS05850

3. isohexadecanoyl-phosphatidate cytidylyltransferase, EC 2.7.7.41
   CTP + 1,2-diisohexadecanoyl-sn-glycerol 3-phosphate <=> PPi + H+ + CDP-1,2-diisohexadecanoylglycerol  (cytosol)
   Genes: CELGI_RS10560

4. isohexadecanoyl-CDPdiacylglycerol:sn-glycerol-3-phosphate 3-phosphatidyltransferase, EC 2.7.8.5
   Glycerol-3-phosphate + CDP-1,2-diisohexadecanoylglycerol <=> CMP + Diisohexadecanoylphosphatidylglycerophosphate  (cytosol)
   Genes: CELGI_RS08585 and CELGI_RS10360 and CELGI_RS07930

5. isohexadecanoyl-Diacylglycerol kinase, EC 2.7.1.107
   ATP + 1,2-Diisohexadecanoyl-sn-glycerol <=> ADP + 1,2-diisohexadecanoyl-sn-glycerol 3-phosphate  (cytosol)
   Genes: CELGI_RS15820

6. 14-methyl-pentadecanoyl-ACP:[acyl-carrier-protein] transferase, EC 2.3.1.0
   CoA + 2 H+ + 14-methyl-pentadecanoyl-ACP <=> fa6coa + ACP  (cytosol)
   Genes: CELGI_RS06880

7. [Acyl-carrier-protein] acetyltransferase
   CoA + Myristoyl-ACP <=> Myristoyl-CoA + ACP  (cytosol)
   Genes: CELGI_RS06880

8. myristoyl-1-acylglycerol-3-phosphate O-acyltransferase, EC 2.3.1.51
   H+ + Myristoyl-CoA + 1-tetradecanoyl-sn-glycerol 3-phosphate => CoA + 1,2-ditetradecanoyl-sn-glycerol 3-phosphate  (cytosol)
   Genes: CELGI_RS08375 and CELGI_RS07260 and CELGI_RS05850

9. stearyl-ACP:[acyl-carrier-protein] transferase, EC 2.3.1.3
   CoA + H+ + Octodecanoyl-ACP <=> strcoa + ACP  (cytosol)
   Genes: CELGI_RS06880

10. stearoyl-1-acylglycerol-3-phosphate O-acyltransferase, EC 2.3.1.51
   H+ + strcoa + 1-octadecanoyl-sn-glycerol 3-phosphate => CoA + 1,2-dioctadecanoyl-sn-glycerol 3-phosphate  (cytosol)
   Genes: CELGI_RS08375 and CELGI_RS07260 and CELGI_RS05850

11. 13-methyl-tetra-decanoyl-ACP:[acyl-carrier-protein] transferase, EC 2.3.1.0
   CoA + 2 H+ + 13-methyl-tetra-decanoyl-ACP <=> fa3coa + ACP  (cytosol)
   Genes: CELGI_RS06880

12. isopentadecanoyl-1-acylglycerol-3-phosphate O-acyltransferase, EC 2.3.1.51
   fa3coa + 1-isopentadecanoyl-sn-glycerol 3-phosphate => CoA + H+ + 1,2-diisopentadecanoyl-sn-glycerol 3-phosphate  (cytosol)
   Genes: CELGI_RS08375 and CELGI_RS07260 and CELGI_RS05850

13. isopentadecanoyl-Diacylglycerol kinase, EC 2.7.1.107
   ATP + 1,2-Diisopentadecanoyl-sn-glycerol <=> ADP + 1,2-diisopentadecanoyl-sn-glycerol 3-phosphate  (cytosol)
   Genes: CELGI_RS15820

14. isopentadecanoyl-phosphatidate cytidylyltransferase, EC 2.7.7.41
   CTP + 1,2-diisopentadecanoyl-sn-glycerol 3-phosphate <=> PPi + H+ + CDP-1,2-diisopentadecanoylglycerol  (cytosol)
   Genes: CELGI_RS10560

15. isopentadecanoyl-CDPdiacylglycerol:sn-glycerol-3-phosphate 3-phosphatidyltransferase, EC 2.7.8.5
   Glycerol-3-phosphate + CDP-1,2-diisopentadecanoylglycerol <=> CMP + Diisopentadecanoylphosphatidylglycerophosphate  (cytosol)
   Genes: CELGI_RS08585 and CELGI_RS10360 and CELGI_RS07930

16. 2-methylbutanoyl-CoA:[acyl-carrier-protein] transferase, EC 2.3.1.0
   2-Methylbutyryl-CoA + ACP <=> CoA + H+ + 2-methylbutyryl-ACP  (cytosol)
   Genes: CELGI_RS06880

17. 4-methyl-3-oxo-hexanoyl-ACP:malonyl-[acyl-carrier-protein] C-acyltransferase (decarboxylating), EC 2.3.1.0
   Malonyl-acyl-carrierprotein- + 2-methylbutyryl-ACP => CO2 + ACP + 4-methyl-3-oxo-hexanoyl-ACP  (cytosol)
   Genes: CELGI_RS06865 and CELGI_RS06875

18. 2-methylpropionyl-CoA:[acyl-carrier-protein] transferase, EC 2.3.1.0
   Isobutyryl-CoA + ACP <=> CoA + H+ + isobutyryl-ACP  (cytosol)
   Genes: CELGI_RS06880

19. 2-methylpropionyl-ACP:malonyl-[acyl-carrier-protein] C-acyltransferase (decarboxylating), EC 2.3.1.0
   Malonyl-acyl-carrierprotein- + isobutyryl-ACP => CO2 + ACP + 4-methyl-3-oxo-pentanoyl-ACP  (cytosol)
   Genes: CELGI_RS06865 and CELGI_RS06875

20. 14-methyl-hexa-decanoyl-ACP:[acyl-carrier-protein] transferase, EC 2.3.1.0
   CoA + 2 H+ + 14-methyl-hexa-decanoyl-ACP <=> fa12coa + ACP  (cytosol)
   Genes: CELGI_RS06880

21. anteisoheptadecanoyl-1-acylglycerol-3-phosphate O-acyltransferase, EC 2.3.1.51
   fa12coa + 1-anteisoheptadecanoyl-sn-glycerol 3-phosphate => CoA + H+ + 1,2-dianteisoheptadecanoyl-sn-glycerol 3-phosphate  (cytosol)
   Genes: CELGI_RS08375 and CELGI_RS07260 and CELGI_RS05850

22. anteisoheptadecanoyl-Diacylglycerol kinase, EC 2.7.1.107
   ATP + 1,2-Dianteisoheptadecanoyl-sn-glycerol <=> ADP + 1,2-dianteisoheptadecanoyl-sn-glycerol 3-phosphate  (cytosol)
   Genes: CELGI_RS15820

23. anteisoheptadecanoyl-phosphatidate cytidylyltransferase, EC 2.7.7.41
   CTP + 1,2-dianteisoheptadecanoyl-sn-glycerol 3-phosphate <=> PPi + H+ + CDP-1,2-dianteisoheptadecanoylglycerol  (cytosol)
   Genes: CELGI_RS10560

24. anteisoheptadecanoyl-CDPdiacylglycerol:sn-glycerol-3-phosphate 3-phosphatidyltransferase, EC 2.7.8.5
   Glycerol-3-phosphate + CDP-1,2-dianteisoheptadecanoylglycerol <=> CMP + Dianteisoheptadecanoylphosphatidylglycerophosphate  (cytosol)
   Genes: CELGI_RS08585 and CELGI_RS10360 and CELGI_RS07930

25. anteisoheptadecanoyl-Phosphatidylglycerophosphate phosphohydrolase, EC 3.1.3.27
   H2O + Dianteisoheptadecanoylphosphatidylglycerophosphate => Phosphate + H+ + Dianteisoheptadecanoylphosphatidylglycerol  (cytosol)

26. anteisoheptadecanoyl-cardiolipin synthase
   2 Dianteisoheptadecanoylphosphatidylglycerol => Glycerol + Anteisoheptadecanoylcardiolipin (B. subtilis)  (cytosol)

27. GramNegativeBiomass auto biomass
   35.5403 H2O + 40.1102 ATP + 0.00309647 NAD + 0.00309647 NADP + 0.00309647 CoA + 0.00309647 FAD + 0.00309647 Pyridoxal phosphate + 0.00309647 S-Adenosyl-L-methionine + 0.219088 L-Glutamate + 0.00309647 Heme + 0.00309647 Mn2+ + 0.50987 Glycine + 0.00309647 Zn2+ + 0.427934 L-Alanine + 0.135407 GTP + 0.285438 L-Lysine + 0.200831 L-Aspartate + 0.00309647 GSH + 0.00309647 Sulfate + 0.246697 L-Arginine + 0.0841036 CTP + 0.219088 L-Glutamine + 0.179456 L-Serine + 0.00309647 TPP + 0.00309647 Cu2+ + 0.127801 L-Methionine + 0.0908319 UTP + 0.00309647 Ca2+ + 0.0472019 L-Tryptophan + 0.154519 L-Phenylalanine + 0.120677 L-Tyrosine + 0.0761465 L-Cysteine + 0.00309647 Tetrahydrofolate + 0.00309647 Cl- + 0.375389 L-Leucine + 0.00839277 dATP + 0.00309647 Putrescine + 0.0792636 L-Histidine + 0.184355 L-Proline + 0.200831 L-Asparagine + 0.00309647 Co2+ + 0.352233 L-Valine + 0.211073 L-Threonine + 0.00309647 Calomide + 0.00309647 10-Formyltetrahydrofolate + 0.00309647 K+ + 0.00309647 Riboflavin + 0.0236407 dGTP + 0.00309647 Mg + 0.00309647 Spermidine + 0.241799 L-Isoleucine + 0.00309647 5-Methyltetrahydrofolate + 0.0236407 dCTP + 0.00839277 TTP + 0.00309647 Siroheme + 0.0250106 Bactoprenyl diphosphate + 0.00309647 Fe2+ + 0.00309647 fe3 + 0.00309647 ACP + 0.00309647 2-Demethylmenaquinone 8 + 0.0250106 core oligosaccharide lipid A + 0.00309647 Menaquinone 8 + 0.010648 phosphatidylethanolamine dioctadecanoyl + 0.010648 Phosphatidylglycerol dioctadecanoyl + 0.00309647 Ubiquinone-8 + 0.0250106 Peptidoglycan polymer (n subunits) + 0.010648 Diisoheptadecanoylphosphatidylethanolamine + 0.010648 Dianteisoheptadecanoylphosphatidylethanolamine + 0.010648 Diisoheptadecanoylphosphatidylglycerol + 0.010648 Dianteisoheptadecanoylphosphatidylglycerol + 0.010648 Stearoylcardiolipin (B. subtilis) + 0.010648 Isoheptadecanoylcardiolipin (B. subtilis) + 0.010648 Anteisoheptadecanoylcardiolipin (B. subtilis) + Protein biosynthesis + DNA replication + RNA transcription => 40 ADP + 39.9969 Phosphate + 0.484585 PPi + 40 H+ + 0.00309647 Dimethylbenzimidazole + 0.00309647 Cobinamide + Biomass + 0.00309647 apo-ACP + 0.0250106 Peptidoglycan polymer (n-1 subunits)  (cytosol)

28. Teichoic acid (glucose substituted) export, EC 3.6.3.40
   Prenol-45n teichoic acid-glucose substituted + Peptidoglycan polymer (n-1 subunits) <=> H+ + Undecaprenylphosphate + glycerol teichoic acid (n=45), linked, glucose substituted  (cytosol)
   Genes: CELGI_RS05595

29. Teichoic acid (unsubstituted) export, EC 3.6.3.40
   Prenol-45n teichoic acid + Peptidoglycan polymer (n-1 subunits) <=> H+ + Undecaprenylphosphate + glycerol teichoic acid (n=45), linked, unsubstituted  (cytosol)
   Genes: CELGI_RS05595

30. Teichoic acid (D-alanine substituted) export, EC 3.6.3.40
   Prenol-45n teichoic acid-alanine substituted + Peptidoglycan polymer (n-1 subunits) <=> H+ + Undecaprenylphosphate + glycerol teichoic acid (n=45), linked, D-ala substituted  (cytosol)
   Genes: CELGI_RS05595

31. Peptidoglycan subunit synthesis
   Undecaprenyl-diphospho-N-acetylmuramoyl--N-acetylglucosamine-L-ala-D-glu-meso-2-6-diaminopimeloyl-D-ala-D-ala + Peptidoglycan polymer (n-1 subunits) <=> Bactoprenyl diphosphate + Peptidoglycan polymer (n subunits)  (cytosol)
   Genes: CELGI_RS16045 and CELGI_RS14320

32. anteisoheptadecanoyl-CDPdiacylglycerol-serine O-phosphatidyltransferase, EC 2.7.8.8
   L-Serine + CDP-1,2-dianteisoheptadecanoylglycerol => CMP + 2 H+ + Dianteisoheptadecanoylphosphatidylserine  (cytosol)

33. anteisoheptadecanoyl-phosphatidylserine decarboxylase, EC 4.1.1.65
   2 H+ + Dianteisoheptadecanoylphosphatidylserine => CO2 + Dianteisoheptadecanoylphosphatidylethanolamine  (cytosol)

34. anteisoheptadecanoyl-glycerol-3-phosphate O-acyltransferase, EC 2.3.1.15
   Glycerol-3-phosphate + fa12coa => CoA + 1-anteisoheptadecanoyl-sn-glycerol 3-phosphate  (cytosol)

35. 12-methyl-tetra-decanoyl-ACP:[acyl-carrier-protein] transferase, EC 2.3.1.0
   CoA + 2 H+ + 12-methyl-tetra-decanoyl-ACP <=> fa4coa + ACP  (cytosol)
   Genes: CELGI_RS06880

36. anteisopentadecanoyl-1-acylglycerol-3-phosphate O-acyltransferase, EC 2.3.1.51
   fa4coa + 1-anteisopentadecanoyl-sn-glycerol 3-phosphate => CoA + H+ + 1,2-dianteisopentadecanoyl-sn-glycerol 3-phosphate  (cytosol)
   Genes: CELGI_RS08375 and CELGI_RS07260 and CELGI_RS05850

37. anteisopentadecanoyl-phosphatidate cytidylyltransferase, EC 2.7.7.41
   CTP + 1,2-dianteisopentadecanoyl-sn-glycerol 3-phosphate <=> PPi + H+ + CDP-1,2-dianteisopentadecanoylglycerol  (cytosol)
   Genes: CELGI_RS10560

38. anteisopentadecanoyl-CDPdiacylglycerol:sn-glycerol-3-phosphate 3-phosphatidyltransferase, EC 2.7.8.5
   Glycerol-3-phosphate + CDP-1,2-dianteisopentadecanoylglycerol <=> CMP + Dianteisopentadecanoylphosphatidylglycerophosphate  (cytosol)
   Genes: CELGI_RS08585 and CELGI_RS10360 and CELGI_RS07930

39. anteisopentadecanoyl-Diacylglycerol kinase, EC 2.7.1.107
   ATP + 1,2-Dianteisopentadecanoyl-sn-glycerol <=> ADP + 1,2-dianteisopentadecanoyl-sn-glycerol 3-phosphate  (cytosol)
   Genes: CELGI_RS15820

40. 12-methyl-tridecanoyl-ACP:[acyl-carrier-protein] transferase, EC 2.3.1.0
   CoA + 2 H+ + 12-methyl-tridecanoyl-ACP <=> fa1coa + ACP  (cytosol)
   Genes: CELGI_RS06880

41. isotetradecanoyl-1-acylglycerol-3-phosphate O-acyltransferase, EC 2.3.1.51
   fa1coa + 1-isotetradecanoyl-sn-glycerol 3-phosphate => CoA + H+ + 1,2-diisotetradecanoyl-sn-glycerol 3-phosphate  (cytosol)
   Genes: CELGI_RS08375 and CELGI_RS07260 and CELGI_RS05850

42. isotetradecanoyl-phosphatidate cytidylyltransferase, EC 2.7.7.41
   CTP + 1,2-diisotetradecanoyl-sn-glycerol 3-phosphate <=> PPi + H+ + CDP-1,2-diisotetradecanoylglycerol  (cytosol)
   Genes: CELGI_RS10560

43. isotetradecanoyl-CDPdiacylglycerol:sn-glycerol-3-phosphate 3-phosphatidyltransferase, EC 2.7.8.5
   Glycerol-3-phosphate + CDP-1,2-diisotetradecanoylglycerol <=> CMP + Diisotetradecanoylphosphatidylglycerophosphate  (cytosol)
   Genes: CELGI_RS08585 and CELGI_RS10360 and CELGI_RS07930

44. isotetradecanoyl-Diacylglycerol kinase, EC 2.7.1.107
   ATP + 1,2-Diisotetradecanoyl-sn-glycerol <=> ADP + 1,2-diisotetradecanoyl-sn-glycerol 3-phosphate  (cytosol)
   Genes: CELGI_RS15820

45. 15-methyl-hexa-decanoyl-ACP:[acyl-carrier-protein] transferase, EC 2.3.1.0
   CoA + 2 H+ + 15-methyl-hexa-decanoyl-ACP <=> fa11coa + ACP  (cytosol)
   Genes: CELGI_RS06880

46. isoheptadecanoyl-1-acylglycerol-3-phosphate O-acyltransferase, EC 2.3.1.51
   fa11coa + 1-isoheptadecanoyl-sn-glycerol 3-phosphate => CoA + H+ + 1,2-diisoheptadecanoyl-sn-glycerol 3-phosphate  (cytosol)
   Genes: CELGI_RS08375 and CELGI_RS07260 and CELGI_RS05850

47. isoheptadecanoyl-Diacylglycerol kinase, EC 2.7.1.107
   ATP + 1,2-Diisoheptadecanoyl-sn-glycerol <=> ADP + 1,2-diisoheptadecanoyl-sn-glycerol 3-phosphate  (cytosol)
   Genes: CELGI_RS15820

48. isoheptadecanoyl-phosphatidate cytidylyltransferase, EC 2.7.7.41
   CTP + 1,2-diisoheptadecanoyl-sn-glycerol 3-phosphate <=> PPi + H+ + CDP-1,2-diisoheptadecanoylglycerol  (cytosol)
   Genes: CELGI_RS10560

49. isoheptadecanoyl-CDPdiacylglycerol:sn-glycerol-3-phosphate 3-phosphatidyltransferase, EC 2.7.8.5
   Glycerol-3-phosphate + CDP-1,2-diisoheptadecanoylglycerol <=> CMP + Diisoheptadecanoylphosphatidylglycerophosphate  (cytosol)
   Genes: CELGI_RS08585 and CELGI_RS10360 and CELGI_RS07930

50. isoheptadecanoyl-Phosphatidylglycerophosphate phosphohydrolase, EC 3.1.3.27
   H2O + Diisoheptadecanoylphosphatidylglycerophosphate => Phosphate + H+ + Diisoheptadecanoylphosphatidylglycerol  (cytosol)

51. isoheptadecanoyl-cardiolipin synthase
   2 Diisoheptadecanoylphosphatidylglycerol => Glycerol + Isoheptadecanoylcardiolipin (B. subtilis)  (cytosol)

52. isoheptadecanoyl-CDPdiacylglycerol-serine O-phosphatidyltransferase, EC 2.7.8.8
   L-Serine + CDP-1,2-diisoheptadecanoylglycerol => CMP + 2 H+ + Diisoheptadecanoylphosphatidylserine  (cytosol)

53. isoheptadecanoyl-phosphatidylserine decarboxylase, EC 4.1.1.65
   2 H+ + Diisoheptadecanoylphosphatidylserine => CO2 + Diisoheptadecanoylphosphatidylethanolamine  (cytosol)

54. isoheptadecanoyl-glycerol-3-phosphate O-acyltransferase, EC 2.3.1.15
   Glycerol-3-phosphate + fa11coa => CoA + 1-isoheptadecanoyl-sn-glycerol 3-phosphate  (cytosol)

55. 3-methylbutanoyl-CoA:[acyl-carrier-protein] transferase, EC 2.3.1.0
   Isovaleryl-CoA + ACP <=> CoA + H+ + isovaleryl-ACP  (cytosol)
   Genes: CELGI_RS06880

56. 3-methylbutanoyl-ACP:malonyl-[acyl-carrier-protein] C-acyltransferase (decarboxylating), EC 2.3.1.0
   Malonyl-acyl-carrierprotein- + isovaleryl-ACP => CO2 + ACP + 5-methyl-3-oxo-hexanoyl-ACP  (cytosol)
   Genes: CELGI_RS06865 and CELGI_RS06875

57. 5-methyl-3-oxo-hexanoyl-ACP:NADP+ oxidoreductase, EC 1.1.1.0
   NADPH + H+ + 5-methyl-3-oxo-hexanoyl-ACP <=> NADP + 5-methyl-3-hydroxy-hexanoyl-ACP  (cytosol)
   Genes: CELGI_RS13785 and CELGI_RS13550 and CELGI_RS08745 and CELGI_RS09600

58. 5-methyl-3-hydroxy-hexanoyl-ACP hydro-lyase, EC 4.2.1.0
   5-methyl-3-hydroxy-hexanoyl-ACP => H2O + 5-methyl-trans-hex-2-enoyl-ACP  (cytosol)

59. 5-methyl-trans-hex-2-enoyl-ACP:NAD+ oxidoreductase (A-specific), EC 1.3.1.0
   NADH + H+ + 5-methyl-trans-hex-2-enoyl-ACP => NAD + 5-methyl-hexanoyl-ACP  (cytosol)
   Genes: CELGI_RS09595

60. 5-methyl-hexanoyl-ACP:malonyl-[acyl-carrier-protein] C-acyltransferase (decarboxylating), EC 2.3.1.0
   Malonyl-acyl-carrierprotein- + 5-methyl-hexanoyl-ACP => CO2 + ACP + 7-methyl-3-oxo-octanoyl-ACP  (cytosol)
   Genes: CELGI_RS06865 and CELGI_RS06875

61. 7-methyl-3-oxo-octanoyl-ACP:NADP+ oxidoreductase, EC 1.1.1.0
   NADPH + H+ + 7-methyl-3-oxo-octanoyl-ACP <=> NADP + 7-methyl-3-hydroxy-octanoyl-ACP  (cytosol)
   Genes: CELGI_RS13785 and CELGI_RS13550 and CELGI_RS08745 and CELGI_RS09600

62. 7-methyl-3-hydroxy-octanoyl-ACP hydro-lyase, EC 4.2.1.0
   7-methyl-3-hydroxy-octanoyl-ACP => H2O + 7-methyl-trans-oct-2-enoyl-ACP  (cytosol)

63. 7-methyl-trans-oct-2-enoyl-ACP:NAD+ oxidoreductase (A-specific), EC 1.3.1.0
   NADH + H+ + 7-methyl-trans-oct-2-enoyl-ACP => NAD + 7-methyl-octanoyl-ACP  (cytosol)
   Genes: CELGI_RS09595

64. 7-methyl-octanoyl-ACP:malonyl-[acyl-carrier-protein] C-acyltransferase (decarboxylating), EC 2.3.1.0
   Malonyl-acyl-carrierprotein- + 7-methyl-octanoyl-ACP => CO2 + ACP + 9-methyl-3-oxo-decanoyl-ACP  (cytosol)
   Genes: CELGI_RS06865 and CELGI_RS06875

65. 9-methyl-3-oxo-decanoyl-ACP:NADP+ oxidoreductase, EC 1.1.1.0
   NADPH + H+ + 9-methyl-3-oxo-decanoyl-ACP <=> NADP + 9-methyl-3-hydroxy-decanoyl-ACP  (cytosol)
   Genes: CELGI_RS13785 and CELGI_RS13550 and CELGI_RS08745 and CELGI_RS09600

66. 9-methyl-3-hydroxy-decanoyl-ACP hydro-lyase, EC 4.2.1.0
   9-methyl-3-hydroxy-decanoyl-ACP => H2O + 9-methyl-trans-dec-2-enoyl-ACP  (cytosol)

67. 9-methyl-trans-dec-2-enoyl-ACP:NAD+ oxidoreductase (A-specific), EC 1.3.1.0
   NADH + H+ + 9-methyl-trans-dec-2-enoyl-ACP => NAD + 9-methyl-decanoyl-ACP  (cytosol)
   Genes: CELGI_RS09595

68. 9-methyl-decanoyl-ACP:malonyl-[acyl-carrier-protein] C-acyltransferase (decarboxylating), EC 2.3.1.0
   Malonyl-acyl-carrierprotein- + 9-methyl-decanoyl-ACP => CO2 + ACP + 11-methyl-3-oxo-dodecanoyl-ACP  (cytosol)
   Genes: CELGI_RS06865 and CELGI_RS06875

69. 11-methyl-3-oxo-dodecanoyl-ACP:NADP+ oxidoreductase, EC 1.1.1.0
   NADPH + H+ + 11-methyl-3-oxo-dodecanoyl-ACP <=> NADP + 11-methyl-3-hydroxy-dodecanoyl-ACP  (cytosol)
   Genes: CELGI_RS13785 and CELGI_RS13550 and CELGI_RS08745 and CELGI_RS09600

70. 11-methyl-3-hydroxy-dodecanoyl-ACP hydro-lyase, EC 4.2.1.0
   11-methyl-3-hydroxy-dodecanoyl-ACP => H2O + 11-methyl-trans-dodec-2-enoyl-ACP  (cytosol)

71. 11-methyl-trans-dodec-2-enoyl-ACP:NAD+ oxidoreductase (A-specific), EC 1.3.1.0
   NADH + H+ + 11-methyl-trans-dodec-2-enoyl-ACP => NAD + 11-methyl-dodecanoyl-ACP  (cytosol)
   Genes: CELGI_RS09595

72. 11-methyl-dodecanoyl-ACP:malonyl-[acyl-carrier-protein] C-acyltransferase (decarboxylating), EC 2.3.1.0
   Malonyl-acyl-carrierprotein- + 11-methyl-dodecanoyl-ACP => CO2 + ACP + 13-methyl-3-oxo-tetra-decanoyl-ACP  (cytosol)
   Genes: CELGI_RS06865 and CELGI_RS06875

73. 13-methyl-3-oxo-tetra-decanoyl-ACP:NADP+ oxidoreductase, EC 1.1.1.0
   NADPH + H+ + 13-methyl-3-oxo-tetra-decanoyl-ACP <=> NADP + 13-methyl-3-hydroxy-tetra-decanoyl-ACP  (cytosol)
   Genes: CELGI_RS13785 and CELGI_RS13550 and CELGI_RS08745 and CELGI_RS09600

74. 13-methyl-3-hydroxy-tetra-decanoyl-ACP hydro-lyase, EC 4.2.1.0
   13-methyl-3-hydroxy-tetra-decanoyl-ACP => H2O + 13-methyl-trans-tetra-dec-2-enoyl-ACP  (cytosol)

75. 13-methyl-trans-tetra-dec-2-enoyl-ACP:NAD+ oxidoreductase (A-specific), EC 1.3.1.0
   NADH + H+ + 13-methyl-trans-tetra-dec-2-enoyl-ACP => NAD + 13-methyl-tetra-decanoyl-ACP  (cytosol)
   Genes: CELGI_RS09595

76. 13-methyl-tetra-decanoyl-ACP:malonyl-[acyl-carrier-protein] C-acyltransferase (decarboxylating), EC 2.3.1.0
   Malonyl-acyl-carrierprotein- + 13-methyl-tetra-decanoyl-ACP => CO2 + ACP + 15-methyl-3-oxo-hexa-decanoyl-ACP  (cytosol)
   Genes: CELGI_RS06865 and CELGI_RS06875

77. 15-methyl-3-oxo-hexa-decanoyl-ACP:NADP+ oxidoreductase, EC 1.1.1.0
   NADPH + H+ + 15-methyl-3-oxo-hexa-decanoyl-ACP <=> NADP + 15-methyl-3-hydroxy-hexa-decanoyl-ACP  (cytosol)
   Genes: CELGI_RS13785 and CELGI_RS13550 and CELGI_RS08745 and CELGI_RS09600

78. 15-methyl-3-hydroxy-hexa-decanoyl-ACP hydro-lyase, EC 4.2.1.0
   15-methyl-3-hydroxy-hexa-decanoyl-ACP => H2O + 15-methyl-trans-hexa-dec-2-enoyl-ACP  (cytosol)

79. 15-methyl-trans-hexa-dec-2-enoyl-ACP:NAD+ oxidoreductase (A-specific), EC 1.3.1.0
   NADH + H+ + 15-methyl-trans-hexa-dec-2-enoyl-ACP => NAD + 15-methyl-hexa-decanoyl-ACP  (cytosol)
   Genes: CELGI_RS09595

80. 4-methyl-3-oxo-pentanoyl-ACP:NADP+ oxidoreductase, EC 1.1.1.0
   NADPH + H+ + 4-methyl-3-oxo-pentanoyl-ACP <=> NADP + 4-methyl-3-hydroxy-pentanoyl-ACP  (cytosol)
   Genes: CELGI_RS13785 and CELGI_RS13550 and CELGI_RS08745 and CELGI_RS09600

81. 4-methyl-3-oxo-hexanoyl-ACP:NADP+ oxidoreductase, EC 1.1.1.0
   NADPH + H+ + 4-methyl-3-oxo-hexanoyl-ACP <=> NADP + 4-methyl-3-hydroxy-hexanoyl-ACP  (cytosol)
   Genes: CELGI_RS13785 and CELGI_RS13550 and CELGI_RS08745 and CELGI_RS09600

82. 4-methyl-3-hydroxy-hexanoyl-ACP hydro-lyase, EC 4.2.1.0
   4-methyl-3-hydroxy-hexanoyl-ACP => H2O + 4-methyl-trans-hex-2-enoyl-ACP  (cytosol)

83. 4-methyl-trans-hex-2-enoyl-ACP:NAD+ oxidoreductase (A-specific), EC 1.3.1.0
   NADH + H+ + 4-methyl-trans-hex-2-enoyl-ACP => NAD + 4-methyl-hexanoyl-ACP  (cytosol)
   Genes: CELGI_RS09595

84. 4-methyl-hexanoyl-ACP:malonyl-[acyl-carrier-protein] C-acyltransferase (decarboxylating), EC 2.3.1.0
   Malonyl-acyl-carrierprotein- + 4-methyl-hexanoyl-ACP => CO2 + ACP + 6-methyl-3-oxo-octanoyl-ACP  (cytosol)
   Genes: CELGI_RS06865 and CELGI_RS06875

85. 6-methyl-3-oxo-octanoyl-ACP:NADP+ oxidoreductase, EC 1.1.1.0
   NADPH + H+ + 6-methyl-3-oxo-octanoyl-ACP <=> NADP + 6-methyl-3-hydroxy-octanoyl-ACP  (cytosol)
   Genes: CELGI_RS13785 and CELGI_RS13550 and CELGI_RS08745 and CELGI_RS09600

86. 6-methyl-3-hydroxy-octanoyl-ACP hydro-lyase, EC 4.2.1.0
   6-methyl-3-hydroxy-octanoyl-ACP => H2O + 6-methyl-trans-oct-2-enoyl-ACP  (cytosol)

87. 6-methyl-trans-oct-2-enoyl-ACP:NAD+ oxidoreductase (A-specific), EC 1.3.1.0
   NADH + H+ + 6-methyl-trans-oct-2-enoyl-ACP => NAD + 6-methyl-octanoyl-ACP  (cytosol)
   Genes: CELGI_RS09595

88. 6-methyl-octanoyl-ACP:malonyl-[acyl-carrier-protein] C-acyltransferase (decarboxylating), EC 2.3.1.0
   Malonyl-acyl-carrierprotein- + 6-methyl-octanoyl-ACP => CO2 + ACP + 8-methyl-3-oxo-decanoyl-ACP  (cytosol)
   Genes: CELGI_RS06865 and CELGI_RS06875

89. 8-methyl-3-oxo-decanoyl-ACP:NADP+ oxidoreductase, EC 1.1.1.0
   NADPH + H+ + 8-methyl-3-oxo-decanoyl-ACP <=> NADP + 8-methyl-3-hydroxy-decanoyl-ACP  (cytosol)
   Genes: CELGI_RS13785 and CELGI_RS13550 and CELGI_RS08745 and CELGI_RS09600

90. 8-methyl-3-hydroxy-decanoyl-ACP hydro-lyase, EC 4.2.1.0
   8-methyl-3-hydroxy-decanoyl-ACP => H2O + 8-methyl-trans-dec-2-enoyl-ACP  (cytosol)

91. 8-methyl-trans-dec-2-enoyl-ACP:NAD+ oxidoreductase (A-specific), EC 1.3.1.0
   NADH + H+ + 8-methyl-trans-dec-2-enoyl-ACP => NAD + 8-methyl-decanoyl-ACP  (cytosol)
   Genes: CELGI_RS09595

92. 8-methyl-decanoyl-ACP:malonyl-[acyl-carrier-protein] C-acyltransferase (decarboxylating), EC 2.3.1.0
   Malonyl-acyl-carrierprotein- + 8-methyl-decanoyl-ACP => CO2 + ACP + 10-methyl-3-oxo-dodecanoyl-ACP  (cytosol)
   Genes: CELGI_RS06865 and CELGI_RS06875

93. 10-methyl-3-oxo-dodecanoyl-ACP:NADP+ oxidoreductase, EC 1.1.1.0
   NADPH + H+ + 10-methyl-3-oxo-dodecanoyl-ACP <=> NADP + 10-methyl-3-hydroxy-dodecanoyl-ACP  (cytosol)
   Genes: CELGI_RS13785 and CELGI_RS13550 and CELGI_RS08745 and CELGI_RS09600

94. 10-methyl-3-hydroxy-dodecanoyl-ACP hydro-lyase, EC 4.2.1.0
   10-methyl-3-hydroxy-dodecanoyl-ACP => H2O + 10-methyl-trans-dodec-2-enoyl-ACP  (cytosol)

95. 10-methyl-trans-dodec-2-enoyl-ACP:NAD+ oxidoreductase (A-specific), EC 1.3.1.0
   NADH + H+ + 10-methyl-trans-dodec-2-enoyl-ACP => NAD + 10-methyl-dodecanoyl-ACP  (cytosol)
   Genes: CELGI_RS09595

96. 10-methyl-dodecanoyl-ACP:malonyl-[acyl-carrier-protein] C-acyltransferase (decarboxylating), EC 2.3.1.0
   Malonyl-acyl-carrierprotein- + 10-methyl-dodecanoyl-ACP => CO2 + ACP + 12-methyl-3-oxo-tetra-decanoyl-ACP  (cytosol)
   Genes: CELGI_RS06865 and CELGI_RS06875

97. 12-methyl-3-oxo-tetra-decanoyl-ACP:NADP+ oxidoreductase, EC 1.1.1.0
   NADPH + H+ + 12-methyl-3-oxo-tetra-decanoyl-ACP <=> NADP + 12-methyl-3-hydroxy-tetra-decanoyl-ACP  (cytosol)
   Genes: CELGI_RS13785 and CELGI_RS13550 and CELGI_RS08745 and CELGI_RS09600

98. 12-methyl-3-hydroxy-tetra-decanoyl-ACP hydro-lyase, EC 4.2.1.0
   12-methyl-3-hydroxy-tetra-decanoyl-ACP => H2O + 12-methyl-trans-tetra-dec-2-enoyl-ACP  (cytosol)

99. 12-methyl-trans-tetra-dec-2-enoyl-ACP:NAD+ oxidoreductase (A-specific), EC 1.3.1.0
   NADH + H+ + 12-methyl-trans-tetra-dec-2-enoyl-ACP => NAD + 12-methyl-tetra-decanoyl-ACP  (cytosol)
   Genes: CELGI_RS09595

100. 12-methyl-tetra-decanoyl-ACP:malonyl-[acyl-carrier-protein] C-acyltransferase (decarboxylating), EC 2.3.1.0
   Malonyl-acyl-carrierprotein- + 12-methyl-tetra-decanoyl-ACP => CO2 + ACP + 14-methyl-3-oxo-hexa-decanoyl-ACP  (cytosol)
   Genes: CELGI_RS06865 and CELGI_RS06875

101. 14-methyl-3-oxo-hexa-decanoyl-ACP:NADP+ oxidoreductase, EC 1.1.1.0
   NADPH + H+ + 14-methyl-3-oxo-hexa-decanoyl-ACP <=> NADP + 14-methyl-3-hydroxy-hexa-decanoyl-ACP  (cytosol)
   Genes: CELGI_RS13785 and CELGI_RS13550 and CELGI_RS08745 and CELGI_RS09600

102. 14-methyl-3-hydroxy-hexa-decanoyl-ACP hydro-lyase, EC 4.2.1.0
   14-methyl-3-hydroxy-hexa-decanoyl-ACP => H2O + 14-methyl-trans-hexa-dec-2-enoyl-ACP  (cytosol)

103. 14-methyl-trans-hexa-dec-2-enoyl-ACP:NAD+ oxidoreductase (A-specific), EC 1.3.1.0
   NADH + H+ + 14-methyl-trans-hexa-dec-2-enoyl-ACP => NAD + 14-methyl-hexa-decanoyl-ACP  (cytosol)
   Genes: CELGI_RS09595